SRR9274623.asm1 (Gibbons-Lab/2021_microbiome_course_data): Glycerophospholipid metabolism
Organism: an organism or community that the file does not name
84 reactions and 9 genes.
The model file names no subsystems; reactions are grouped by the subsystem or pathway that their identifiers have in BiGG, VMH, KEGG or MetaCyc, so a group may be only a fragment of its pathway.

1. 2-acyl-glycerophospho-ethanolamine acyltransferase (n-C14:0)
   2-Acyl-sn-glycero-3-phosphoethanolamine (n-C14:0) + ATP + Tetradecanoate (n-C14:0) => AMP + Phosphatidylethanolamine (ditetradecanoyl, n-C14:0) + Diphosphate  (cytosol)
   Genes: k141_11_21

2. 2-acyl-glycerophospho-ethanolamine acyltransferase (n-C16:0), EC 2.3.1.40
   2-Acyl-sn-glycero-3-phosphoethanolamine (n-C16:0) + ATP + Hexadecanoate (n-C16:0) => AMP + Phosphatidylethanolamine (dihexadecanoyl, n-C16:0) + Diphosphate  (cytosol)
   Genes: k141_11_21

3. 2-acyl-glycerophospho-ethanolamine acyltransferase (n-C18:0), EC 2.3.1.40
   2-Acyl-sn-glycero-3-phosphoethanolamine (n-C18:0) + ATP + Octadecanoate (n-C18:0) => AMP + Phosphatidylethanolamine (dioctadecanoyl, n-C18:0) + Diphosphate  (cytosol)
   Genes: k141_11_21

4. 2-acyl-glycerophospho-ethanolamine acyltransferase (n-C18:1)
   2-Acyl-sn-glycero-3-phosphoethanolamine (n-C18:1) + ATP + Octadecenoate (n-C18:1) => AMP + Phosphatidylethanolamine (dioctadec-11-enoyl, n-C18:1) + Diphosphate  (cytosol)
   Genes: k141_11_21

5. 2-acyl-glycerophospho-glycerol acyltransferase (n-C14:0)
   2-Acyl-sn-glycero-3-phosphoglycerol (n-C14:0) + ATP + Tetradecanoate (n-C14:0) => AMP + Phosphatidylglycerol (ditetradecanoyl, n-C14:0) + Diphosphate  (cytosol)
   Genes: k141_11_21

6. 2-acyl-glycerophospho-glycerol acyltransferase (n-C16:0)
   2-Acyl-sn-glycero-3-phosphoglycerol (n-C16:0) + ATP + Hexadecanoate (n-C16:0) => AMP + Phosphatidylglycerol (dihexadecanoyl, n-C16:0) + Diphosphate  (cytosol)
   Genes: k141_11_21

7. 2-acyl-glycerophospho-glycerol acyltransferase (n-C18:0)
   2-Acyl-sn-glycero-3-phosphoglycerol (n-C18:0) + ATP + Octadecanoate (n-C18:0) => AMP + Phosphatidylglycerol (dioctadecanoyl, n-C18:0) + Diphosphate  (cytosol)
   Genes: k141_11_21

8. 2-acyl-glycerophospho-glycerol acyltransferase (n-C18:1)
   2-Acyl-sn-glycero-3-phosphoglycerol (n-C18:1) + ATP + Octadecenoate (n-C18:1) => AMP + Phosphatidylglycerol (dioctadec-11-enoyl, n-C18:1) + Diphosphate  (cytosol)
   Genes: k141_11_21

9. Diacylglycerol kinase (n-C14:0)
   1,2-Diacyl-sn-glycerol (ditetradecanoyl, n-C14:0) + ATP => ADP + H+ + 1,2-ditetradecanoyl-sn-glycerol 3-phosphate  (cytosol)

10. CDP-diacylglycerol synthetase (n-C14:0), EC 2.7.7.41
   CTP + H+ + 1,2-ditetradecanoyl-sn-glycerol 3-phosphate => CDP-1,2-ditetradecanoylglycerol + Diphosphate  (cytosol)
   Genes: k141_13_190

11. Phosphatidylglycerol synthase (n-C14:0)
   CDP-1,2-ditetradecanoylglycerol + Glycerol 3-phosphate => CMP + H+ + Phosphatidylglycerophosphate (ditetradecanoyl, n-C14:0)  (cytosol)
   Genes: k141_13_201 or k141_25_84

12. Diacylglycerol kinase (n-C14:1)
   1,2-Diacyl-sn-glycerol (ditetradec-7-enoyl, n-C14:1) + ATP => ADP + H+ + 1,2-ditetradec-7-enoyl-sn-glycerol 3-phosphate  (cytosol)

13. CDP-diacylglycerol synthetase (n-C14:1), EC 2.7.7.41
   CTP + H+ + 1,2-ditetradec-7-enoyl-sn-glycerol 3-phosphate => CDP-1,2-ditetradec-7-enoylglycerol + Diphosphate  (cytosol)
   Genes: k141_13_190

14. Phosphatidylglycerol synthase (n-C14:1)
   CDP-1,2-ditetradec-7-enoylglycerol + Glycerol 3-phosphate => CMP + H+ + Phosphatidylglycerophosphate (ditetradec-7-enoyl, n-C14:1)  (cytosol)
   Genes: k141_13_201 or k141_25_84

15. Diacylglycerol kinase (n-C16:0), EC 2.7.1.107
   1,2-Diacyl-sn-glycerol (dihexadecanoyl, n-C16:0) + ATP => ADP + H+ + 1,2-dihexadecanoyl-sn-glycerol 3-phosphate  (cytosol)
   Genes: k141_30_152

16. CDP-diacylglycerol synthetase (n-C16:0), EC 2.7.7.41
   CTP + H+ + 1,2-dihexadecanoyl-sn-glycerol 3-phosphate => CDP-1,2-dihexadecanoylglycerol + Diphosphate  (cytosol)
   Genes: k141_13_190

17. Phosphatidylglycerol synthase (n-C16:0), EC 2.7.8.5
   CDP-1,2-dihexadecanoylglycerol + Glycerol 3-phosphate => CMP + H+ + Phosphatidylglycerophosphate (dihexadecanoyl, n-C16:0)  (cytosol)
   Genes: k141_13_201 or k141_25_84

18. Phosphatidylglycerol phosphate phosphatase (n-C16:0), EC 3.1.3.27
   H2O + Phosphatidylglycerophosphate (dihexadecanoyl, n-C16:0) => Phosphatidylglycerol (dihexadecanoyl, n-C16:0) + Phosphate  (cytosol)
   Genes: k141_27_39

19. Diacylglycerol kinase (n-C16:1)
   1,2-Diacyl-sn-glycerol (dihexadec-9-enoyl, n-C16:1) + ATP => ADP + H+ + 1,2-dihexadec-9-enoyl-sn-glycerol 3-phosphate  (cytosol)

20. CDP-diacylglycerol synthetase (n-C16:1), EC 2.7.7.41
   CTP + H+ + 1,2-dihexadec-9-enoyl-sn-glycerol 3-phosphate => CDP-1,2-dihexadec-9-enoylglycerol + Diphosphate  (cytosol)
   Genes: k141_13_190

21. Phosphatidylglycerol synthase (n-C16:1), EC 2.7.8.5
   CDP-1,2-dihexadec-9-enoylglycerol + Glycerol 3-phosphate => CMP + H+ + Phosphatidylglycerophosphate (dihexadec-9-enoyl, n-C16:1)  (cytosol)
   Genes: k141_13_201 or k141_25_84

22. Diacylglycerol kinase (n-C18:0)
   1,2-Diacyl-sn-glycerol (dioctadecanoyl, n-C18:0) + ATP => ADP + H+ + 1,2-dioctadecanoyl-sn-glycerol 3-phosphate  (cytosol)

23. CDP-diacylglycerol synthetase (n-C18:0), EC 2.7.7.41
   CTP + H+ + 1,2-dioctadecanoyl-sn-glycerol 3-phosphate => CDP-1,2-dioctadecanoylglycerol + Diphosphate  (cytosol)
   Genes: k141_13_190

24. Phosphatidylglycerol synthase (n-C18:0), EC 2.7.8.5
   CDP-1,2-dioctadecanoylglycerol + Glycerol 3-phosphate => CMP + H+ + Phosphatidylglycerophosphate (dioctadecanoyl, n-C18:0)  (cytosol)
   Genes: k141_13_201 or k141_25_84

25. Diacylglycerol kinase (n-C18:1)
   1,2-Diacyl-sn-glycerol (dioctadec-11-enoyl, n-C18:1) + ATP => ADP + H+ + 1,2-dioctadec-11-enoyl-sn-glycerol 3-phosphate  (cytosol)

26. CDP-diacylglycerol synthetase (n-C18:1), EC 2.7.7.41
   CTP + H+ + 1,2-dioctadec-11-enoyl-sn-glycerol 3-phosphate => CDP-1,2-dioctadec-11-enoylglycerol + Diphosphate  (cytosol)
   Genes: k141_13_190

27. Phosphatidylglycerol synthase (n-C18:1), EC 2.7.8.5
   CDP-1,2-dioctadec-11-enoylglycerol + Glycerol 3-phosphate => CMP + H+ + Phosphatidylglycerophosphate (dioctadec-11-enoyl, n-C18:1)  (cytosol)
   Genes: k141_13_201 or k141_25_84

28. Glycerol 3 phosphate dehydrogenase  NAD, EC 1.1.1.8, 1.1.1.94
   Dihydroxyacetone phosphate + H+ + NADH <=> Glycerol 3-phosphate + NAD+  (cytosol)
   Genes: k141_5_115

29. Glycerol-3-phosphate acyltransferase (C12:0), EC 2.3.1.15
   Dodecanoyl-ACP (n-C12:0ACP) + Glycerol 3-phosphate => 1-dodecanoyl-sn-glycerol 3-phosphate + Acyl carrier protein  (cytosol)

30. 1-tetradecanoyl-sn-glycerol 3-phosphate O-acyltransferase (n-C12:0), EC 2.3.1.51
   1-dodecanoyl-sn-glycerol 3-phosphate + Dodecanoyl-ACP (n-C12:0ACP) => Acyl carrier protein + 1,2-didodecanoyl-sn-glycerol 3-phosphate  (cytosol)
   Genes: k141_25_95

31. CDP-diacylglycerol synthetase (n-C12:0), EC 2.7.7.41
   CTP + H+ + 1,2-didodecanoyl-sn-glycerol 3-phosphate => CDP-1,2-didodecanoylglycerol + Diphosphate  (cytosol)
   Genes: k141_13_190

32. Phosphatidylglycerol synthase (n-C12:0), EC 2.7.8.5
   CDP-1,2-didodecanoylglycerol + Glycerol 3-phosphate => CMP + H+ + Phosphatidylglycerophosphate (didodecanoyl, n-C12:0)  (cytosol)
   Genes: k141_13_201 or k141_25_84

33. Glycerol-3-phosphate acyltransferase (C14:1), EC 2.3.1.15
   Glycerol 3-phosphate + Cis-tetradec-7-enoyl-[acyl-carrier protein] (n-C14:1) => 1-tetradec-7-enoyl-sn-glycerol 3-phosphate + Acyl carrier protein  (cytosol)

34. 1-tetradec-7-enoyl-sn-glycerol 3-phosphate O-acyltransferase (n-C14:1), EC 2.3.1.51
   1-tetradec-7-enoyl-sn-glycerol 3-phosphate + Cis-tetradec-7-enoyl-[acyl-carrier protein] (n-C14:1) => Acyl carrier protein + 1,2-ditetradec-7-enoyl-sn-glycerol 3-phosphate  (cytosol)
   Genes: k141_25_95

35. Glycerol-3-phosphate acyltransferase (C16:1), EC 2.3.1.15
   Glycerol 3-phosphate + Cis-hexadec-9-enoyl-[acyl-carrier protein] (n-C16:1) => 1-hexadec-9-enoyl-sn-glycerol 3-phosphate + Acyl carrier protein  (cytosol)

36. 1-hexadec-7-enoyl-sn-glycerol 3-phosphate O-acyltransferase (n-C16:1), EC 2.3.1.51
   1-hexadec-9-enoyl-sn-glycerol 3-phosphate + Cis-hexadec-9-enoyl-[acyl-carrier protein] (n-C16:1) => Acyl carrier protein + 1,2-dihexadec-9-enoyl-sn-glycerol 3-phosphate  (cytosol)
   Genes: k141_25_95

37. Glycerophosphodiester phosphodiesterase (Glycerophosphoethanolamine), EC 3.1.4.2, 3.1.4.46
   Sn-Glycero-3-phosphoethanolamine + H2O => Ethanolamine + Glycerol 3-phosphate + H+  (cytosol)
   Genes: k141_30_140

38. Lysophospholipase L2 (2-acylglycerophosphoglycerol, n-C12:0)
   2-Acyl-sn-glycero-3-phosphoglycerol (n-C12:0) + H2O => Dodecanoate (n-C12:0) + Glycerophosphoglycerol + H+  (cytosol)

39. 2-acyl-glycerophospho-ethanolamine acyltransferase (n-C12:0)
   2-Acyl-sn-glycero-3-phosphoethanolamine (n-C12:0) + ATP + Dodecanoate (n-C12:0) => AMP + Phosphatidylethanolamine (didodecanoyl, n-C12:0) + Diphosphate  (cytosol)
   Genes: k141_11_21

40. 2-acyl-glycerophospho-glycerol acyltransferase (n-C12:0)
   2-Acyl-sn-glycero-3-phosphoglycerol (n-C12:0) + ATP + Dodecanoate (n-C12:0) => AMP + Phosphatidylglycerol (didodecanoyl, n-C12:0) + Diphosphate  (cytosol)
   Genes: k141_11_21

41. Glycerophosphodiester phosphodiesterase (Glycerophosphoglycerol), EC 3.1.4.46
   Glycerophosphoglycerol + H2O => Glycerol 3-phosphate + Glycerol + H+  (cytosol)
   Genes: k141_30_140

42. Lysophospholipase L2 (2-acylglycerophosphoglycerol, n-C14:1)
   2-Acyl-sn-glycero-3-phosphoglycerol (n-C14:1) + H2O => Glycerophosphoglycerol + H+ + Tetradecenoate (n-C14:1)  (cytosol)

43. 2-acyl-glycerophospho-ethanolamine acyltransferase (n-C14:1)
   2-Acyl-sn-glycero-3-phosphoethanolamine (n-C14:1) + ATP + Tetradecenoate (n-C14:1) => AMP + Phosphatidylethanolamine (ditetradec-7-enoyl, n-C14:1) + Diphosphate  (cytosol)
   Genes: k141_11_21

44. 2-acyl-glycerophospho-glycerol acyltransferase (n-C14:1)
   2-Acyl-sn-glycero-3-phosphoglycerol (n-C14:1) + ATP + Tetradecenoate (n-C14:1) => AMP + Phosphatidylglycerol (ditetradec-7-enoyl, n-C14:1) + Diphosphate  (cytosol)
   Genes: k141_11_21

45. Lysophospholipase L2 (2-acylglycerophosphoglycerol, n-C16:1)
   2-Acyl-sn-glycero-3-phosphoglycerol (n-C16:1) + H2O => Glycerophosphoglycerol + H+ + Hexadecenoate (n-C16:1)  (cytosol)

46. 2-acyl-glycerophospho-ethanolamine acyltransferase (n-C16:1)
   2-Acyl-sn-glycero-3-phosphoethanolamine (n-C16:1) + ATP + Hexadecenoate (n-C16:1) => AMP + Phosphatidylethanolamine (dihexadec-9enoyl, n-C16:1) + Diphosphate  (cytosol)
   Genes: k141_11_21

47. 2-acyl-glycerophospho-glycerol acyltransferase (n-C16:1)
   2-Acyl-sn-glycero-3-phosphoglycerol (n-C16:1) + ATP + Hexadecenoate (n-C16:1) => AMP + Phosphatidylglycerol (dihexadec-9-enoyl, n-C16:1) + Diphosphate  (cytosol)
   Genes: k141_11_21

48. Phosphatidate phosphatase (periplasmic, n-C14:1)
   H2O + 1,2-ditetradec-7-enoyl-sn-glycerol 3-phosphate => 1,2-Diacyl-sn-glycerol (ditetradec-7-enoyl, n-C14:1) + Phosphate  (periplasm)

49. Phosphatidate phosphatase (periplasmic, n-C16:1)
   H2O + 1,2-dihexadec-9-enoyl-sn-glycerol 3-phosphate => 1,2-Diacyl-sn-glycerol (dihexadec-9-enoyl, n-C16:1) + Phosphate  (periplasm)

50. Phosphatidylglycerol phosphate phosphatase (periplasm, n-C14:0), EC 3.1.3.27
   H2O + Phosphatidylglycerophosphate (didodecanoyl, n-C12:0) => Phosphatidylglycerol (didodecanoyl, n-C12:0) + Phosphate  (periplasm)

51. Phospholipase A1 (phosphatidylglycerol, n-C12:0) (periplasm)
   H2O + Phosphatidylglycerol (didodecanoyl, n-C12:0) => 2-Acyl-sn-glycero-3-phosphoglycerol (n-C12:0) + Dodecanoate (n-C12:0) + H+  (periplasm)

52. Phosphatidylglycerol phosphate phosphatase (periplasm, n-C14:0)
   H2O + Phosphatidylglycerophosphate (ditetradecanoyl, n-C14:0) => Phosphatidylglycerol (ditetradecanoyl, n-C14:0) + Phosphate  (periplasm)

53. Cardiolipin synthase (periplasmic, n-C14:0)
   2 Phosphatidylglycerol (ditetradecanoyl, n-C14:0) <=> Cardiolipin (tetratetradecanoyl, n-C14:0) + Glycerol  (periplasm)

54. Cardiolipin hydrolase (periplasm, n-C14:0)
   Cardiolipin (tetratetradecanoyl, n-C14:0) + H2O => H+ + 1,2-ditetradecanoyl-sn-glycerol 3-phosphate + Phosphatidylglycerol (ditetradecanoyl, n-C14:0)  (periplasm)

55. Phosphatidate phosphatase (periplasmic, n-C14:0)
   H2O + 1,2-ditetradecanoyl-sn-glycerol 3-phosphate => 1,2-Diacyl-sn-glycerol (ditetradecanoyl, n-C14:0) + Phosphate  (periplasm)

56. Phospholipase A1 (phosphatidylglycerol, n-C14:0) (periplasm)
   H2O + Phosphatidylglycerol (ditetradecanoyl, n-C14:0) => 2-Acyl-sn-glycero-3-phosphoglycerol (n-C14:0) + H+ + Tetradecanoate (n-C14:0)  (periplasm)

57. Cardiolipin synthase (periplasmic, n-C16:0)
   2 Phosphatidylglycerol (dihexadecanoyl, n-C16:0) <=> Cardiolipin (tetrahexadecanoyl, n-C16:0) + Glycerol  (periplasm)

58. Cardiolipin hydrolase (periplasm, n-C16:0)
   Cardiolipin (tetrahexadecanoyl, n-C16:0) + H2O => H+ + 1,2-dihexadecanoyl-sn-glycerol 3-phosphate + Phosphatidylglycerol (dihexadecanoyl, n-C16:0)  (periplasm)

59. Phosphatidate phosphatase (periplasmic, n-C16:0), EC 3.1.3.4
   H2O + 1,2-dihexadecanoyl-sn-glycerol 3-phosphate => 1,2-Diacyl-sn-glycerol (dihexadecanoyl, n-C16:0) + Phosphate  (periplasm)

60. Phospholipase A1 (phosphatidylglycerol, n-C16:0) (periplasm)
   H2O + Phosphatidylglycerol (dihexadecanoyl, n-C16:0) => 2-Acyl-sn-glycero-3-phosphoglycerol (n-C16:0) + H+ + Hexadecanoate (n-C16:0)  (periplasm)

61. Cardiolipin synthase (periplasmic, n-C18:0)
   2 Phosphatidylglycerol (dioctadecanoyl, n-C18:0) <=> Cardiolipin (tetraoctadecanoyl, n-C18:0) + Glycerol  (periplasm)

62. Cardiolipin hydrolase (periplasm, n-C18:0)
   Cardiolipin (tetraoctadecanoyl, n-C18:0) + H2O => H+ + 1,2-dioctadecanoyl-sn-glycerol 3-phosphate + Phosphatidylglycerol (dioctadecanoyl, n-C18:0)  (periplasm)

63. Phosphatidate phosphatase (periplasmic, n-C18:0)
   H2O + 1,2-dioctadecanoyl-sn-glycerol 3-phosphate => 1,2-Diacyl-sn-glycerol (dioctadecanoyl, n-C18:0) + Phosphate  (periplasm)

64. Phospholipase A1 (phosphatidylglycerol, n-C18:0) (periplasm)
   H2O + Phosphatidylglycerol (dioctadecanoyl, n-C18:0) => 2-Acyl-sn-glycero-3-phosphoglycerol (n-C18:0) + H+ + Octadecanoate (n-C18:0)  (periplasm)

65. Cardiolipin synthase (periplasmic, n-C18:1)
   2 Phosphatidylglycerol (dioctadec-11-enoyl, n-C18:1) <=> Cardiolipin (tetraoctadec-11-enoyl, n-C18:1) + Glycerol  (periplasm)

66. Cardiolipin hydrolase (periplasm, n-C18:1)
   Cardiolipin (tetraoctadec-11-enoyl, n-C18:1) + H2O => H+ + 1,2-dioctadec-11-enoyl-sn-glycerol 3-phosphate + Phosphatidylglycerol (dioctadec-11-enoyl, n-C18:1)  (periplasm)

67. Phosphatidate phosphatase (periplasmic, n-C18:1)
   H2O + 1,2-dioctadec-11-enoyl-sn-glycerol 3-phosphate => 1,2-Diacyl-sn-glycerol (dioctadec-11-enoyl, n-C18:1) + Phosphate  (periplasm)

68. Phospholipase A1 (phosphatidylglycerol, n-C18:1) (periplasm)
   H2O + Phosphatidylglycerol (dioctadec-11-enoyl, n-C18:1) => 2-Acyl-sn-glycero-3-phosphoglycerol (n-C18:1) + H+ + Octadecenoate (n-C18:1)  (periplasm)

69. Phosphatidylglycerol phosphate phosphatase (periplasm, n-C14:1)
   H2O + Phosphatidylglycerophosphate (ditetradec-7-enoyl, n-C14:1) => Phosphatidylglycerol (ditetradec-7-enoyl, n-C14:1) + Phosphate  (periplasm)

70. Phospholipase A1 (phosphatidylglycerol, n-C14:1) (periplasm)
   H2O + Phosphatidylglycerol (ditetradec-7-enoyl, n-C14:1) => 2-Acyl-sn-glycero-3-phosphoglycerol (n-C14:1) + H+ + Tetradecenoate (n-C14:1)  (periplasm)

71. Phosphatidylglycerol phosphate phosphatase (periplasm, n-C16:0), EC 3.1.3.27
   H2O + Phosphatidylglycerophosphate (dihexadecanoyl, n-C16:0) => Phosphatidylglycerol (dihexadecanoyl, n-C16:0) + Phosphate  (periplasm)

72. Phosphatidylglycerol phosphate phosphatase (periplasm, n-C16:1), EC 3.1.3.27
   H2O + Phosphatidylglycerophosphate (dihexadec-9-enoyl, n-C16:1) => Phosphatidylglycerol (dihexadec-9-enoyl, n-C16:1) + Phosphate  (periplasm)

73. Phospholipase A1 (phosphatidylglycerol, n-C16:1) (periplasm)
   H2O + Phosphatidylglycerol (dihexadec-9-enoyl, n-C16:1) => 2-Acyl-sn-glycero-3-phosphoglycerol (n-C16:1) + H+ + Hexadecenoate (n-C16:1)  (periplasm)

74. Phosphatidylglycerol phosphate phosphatase (periplasm, n-C18:0), EC 3.1.3.27
   H2O + Phosphatidylglycerophosphate (dioctadecanoyl, n-C18:0) => Phosphatidylglycerol (dioctadecanoyl, n-C18:0) + Phosphate  (periplasm)

75. Phosphatidylglycerol phosphate phosphatase (periplasm, n-C18:1), EC 3.1.3.27
   H2O + Phosphatidylglycerophosphate (dioctadec-11-enoyl, n-C18:1) => Phosphatidylglycerol (dioctadec-11-enoyl, n-C18:1) + Phosphate  (periplasm)

76. Phospholipase A1 (phosphatidylethanolamine, n-C12:0) (periplasm)
   H2O + Phosphatidylethanolamine (didodecanoyl, n-C12:0) => 2-Acyl-sn-glycero-3-phosphoethanolamine (n-C12:0) + Dodecanoate (n-C12:0) + H+  (periplasm)

77. Phospholipase A1 (phosphatidylethanolamine, n-C14:0) (periplasm)
   H2O + Phosphatidylethanolamine (ditetradecanoyl, n-C14:0) => 2-Acyl-sn-glycero-3-phosphoethanolamine (n-C14:0) + H+ + Tetradecanoate (n-C14:0)  (periplasm)

78. Phospholipase A1 (phosphatidylethanolamine, n-C14:1) (periplasm)
   H2O + Phosphatidylethanolamine (ditetradec-7-enoyl, n-C14:1) => 2-Acyl-sn-glycero-3-phosphoethanolamine (n-C14:1) + H+ + Tetradecenoate (n-C14:1)  (periplasm)

79. Phospholipase A1 (phosphatidylethanolamine, n-C16:0) (periplasm), EC 3.1.1.32
   H2O + Phosphatidylethanolamine (dihexadecanoyl, n-C16:0) => 2-Acyl-sn-glycero-3-phosphoethanolamine (n-C16:0) + H+ + Hexadecanoate (n-C16:0)  (periplasm)

80. Phospholipase A1 (phosphatidylethanolamine, n-C16:1) (periplasm)
   H2O + Phosphatidylethanolamine (dihexadec-9enoyl, n-C16:1) => 2-Acyl-sn-glycero-3-phosphoethanolamine (n-C16:1) + H+ + Hexadecenoate (n-C16:1)  (periplasm)

81. Phospholipase A1 (phosphatidylethanolamine, n-C18:0) (periplasm), EC 3.1.1.32
   H2O + Phosphatidylethanolamine (dioctadecanoyl, n-C18:0) => 2-Acyl-sn-glycero-3-phosphoethanolamine (n-C18:0) + H+ + Octadecanoate (n-C18:0)  (periplasm)

82. Phospholipase A1 (phosphatidylethanolamine, n-C18:1) (periplasm)
   H2O + Phosphatidylethanolamine (dioctadec-11-enoyl, n-C18:1) => 2-Acyl-sn-glycero-3-phosphoethanolamine (n-C18:1) + H+ + Octadecenoate (n-C18:1)  (periplasm)

83. Phospholipase A2 (phosphatidate, n-C12:0) (periplasm), EC 3.1.1.4
   H2O + 1,2-didodecanoyl-sn-glycerol 3-phosphate => 1-dodecanoyl-sn-glycerol 3-phosphate + Dodecanoate (n-C12:0) + H+  (periplasm)

84. Lysophospholipase L1 (2-acylglycerophosphotidate, n-C12:0) (periplasm), EC 3.1.1.5
   1-dodecanoyl-sn-glycerol 3-phosphate + H2O => Dodecanoate (n-C12:0) + Glycerol 3-phosphate + H+  (periplasm)